Generic genome-scale metabolic model of Homo sapiens (WalhoutLab/eFPA): Carnitine shuttle (cytosolic)
Organism: Homo sapiens
57 reactions and 3 genes.

1. HMR_2591, EC 2.3.1.21
   CoA + O-acetylcarnitine ⇌ acetyl-CoA + L-carnitine  (cytosol)
   Genes: CPT1A or CPT1C or CPT1B
   Evidence: PMID 14598172, 2351134, 6361812, 8132483

2. HMR_0159, EC 2.3.1.21
   butyryl-CoA + L-carnitine ⇌ CoA + O-butanoylcarnitine  (cytosol)
   Genes: CPT1A or CPT1C or CPT1B
   Evidence: PMID 12133002, 4475632, 5810070

3. HMR_2594, EC 2.3.1.21
   CoA + O-propanoylcarnitine ⇌ L-carnitine + propanoyl-CoA  (cytosol)
   Genes: CPT1A or CPT1C or CPT1B
   Evidence: PMID 12133002, 4475632, 5810070

4. HMR_2599, EC 2.3.1.21
   CoA + malonyl-carnitin ⇌ L-carnitine + malonyl-CoA  (cytosol)
   Genes: CPT1A or CPT1C or CPT1B
   Evidence: PMID 1735445, 1988962, 2355017, 6361812, 7892212

5. Carnitine O-Palmitoyltransferase (HMR_2602), EC 2.3.1.21
   CoA + dodecanoylcarnitine ⇌ lauroyl-CoA + L-carnitine  (cytosol)
   Genes: CPT1A or CPT1C or CPT1B

6. HMR_2605, EC 2.3.1.21
   CoA + tridecanoylcarnitine ⇌ L-carnitine + tridecanoyl-CoA  (cytosol)
   Genes: CPT1A or CPT1C or CPT1B

7. Carnitine O-Palmitoyltransferase (HMR_2608), EC 2.3.1.21
   CoA + tetradecanoylcarnitine ⇌ L-carnitine + myristoyl-CoA  (cytosol)
   Genes: CPT1A or CPT1C or CPT1B

8. Carnitine O-Palmitoyltransferase (HMR_2611), EC 2.3.1.21
   (9E)-tetradecenoyl-CoA + L-carnitine ⇌ CoA + tetradecenoylcarnitine(5)  (cytosol)
   Genes: CPT1A or CPT1C or CPT1B

9. HMR_2614, EC 2.3.1.21
   (7Z)-tetradecenoyl-CoA + L-carnitine ⇌ CoA + tetradecenoylcarnitine(7)  (cytosol)
   Genes: CPT1A or CPT1C or CPT1B

10. Carnitine O-Palmitoyltransferase (HMR_2620), EC 2.3.1.21
   5-tetradecenoyl-CoA + L-carnitine ⇌ CoA + tetradecenoylcarnitine(9)  (cytosol)
   Genes: CPT1A or CPT1C or CPT1B

11. HMR_2623, EC 2.3.1.21
   CoA + pentadecanoylcarnitine ⇌ L-carnitine + pentadecanoyl-CoA  (cytosol)
   Genes: CPT1A or CPT1C or CPT1B

12. HMR_2626, EC 2.3.1.21
   CoA + L-palmitoylcarnitine ⇌ L-carnitine + palmitoyl-CoA  (cytosol)
   Genes: CPT1A or CPT1C or CPT1B
   Evidence: PMID 1735445, 1988962, 2355017, 6361812, 7892212, 14517221, 9691089, 11790793, 14711372, 11356169, 9344464

13. Carnitine O-Palmitoyltransferase (HMR_2633), EC 2.3.1.21
   7-hexadecenoyl-CoA + L-carnitine ⇌ CoA + hexadecenoylcarnitine(9)  (cytosol)
   Genes: CPT1A or CPT1C or CPT1B

14. HMR_2636, EC 2.3.1.21
   CoA + palmitoleoyl-carnitine ⇌ L-carnitine + palmitoleoyl-CoA  (cytosol)
   Genes: CPT1A or CPT1C or CPT1B
   Evidence: PMID 1735445, 1988962, 2355017, 6361812, 7892212

15. HMR_2642, EC 2.3.1.21
   CoA + heptadecanoylcarnitine ⇌ heptadecanoyl-CoA + L-carnitine  (cytosol)
   Genes: CPT1A or CPT1C or CPT1B

16. Carnitine O-Palmitoyltransferase (HMR_2648), EC 2.3.1.21
   (10Z)-heptadecenoyl-CoA + L-carnitine ⇌ CoA + heptadecenoylcarnitine(7)  (cytosol)
   Genes: CPT1A or CPT1C or CPT1B

17. Carnitine O-Palmitoyltransferase (HMR_2651), EC 2.3.1.21
   9-heptadecenoyl-CoA + L-carnitine ⇌ CoA + heptadecenoylcarnitine(8)  (cytosol)
   Genes: CPT1A or CPT1C or CPT1B

18. HMR_2654, EC 2.3.1.21
   CoA + stearoylcarnitine ⇌ L-carnitine + stearoyl-CoA  (cytosol)
   Genes: CPT1A or CPT1C or CPT1B

19. Carnitine O-Palmitoyltransferase (HMR_2657), EC 2.3.1.21
   (13Z)-octadecenoyl-CoA + L-carnitine ⇌ CoA + octadecenoylcarnitine(5)  (cytosol)
   Genes: CPT1A or CPT1C or CPT1B

20. HMR_2660, EC 2.3.1.21
   CoA + octadecenoylcarnitine(7) ⇌ cis-vaccenoyl-CoA + L-carnitine  (cytosol)
   Genes: CPT1A or CPT1C or CPT1B

21. HMR_2663, EC 2.3.1.21
   CoA + L-oleoylcarnitine ⇌ L-carnitine + oleoyl-CoA  (cytosol)
   Genes: CPT1A or CPT1C or CPT1B
   Evidence: PMID 1735445, 1988962, 2355017, 6361812, 7892212

22. Carnitine O-Palmitoyltransferase (HMR_2666), EC 2.3.1.21
   (9E)-octadecenoyl-CoA + L-carnitine ⇌ (9E)-octadecenoylcarnitine + CoA  (cytosol)
   Genes: CPT1A or CPT1C or CPT1B

23. Carnitine O-Palmitoyltransferase (HMR_2669), EC 2.3.1.21
   (7Z)-octadecenoyl-CoA + L-carnitine ⇌ CoA + octadecenoylcarnitine(11)  (cytosol)
   Genes: CPT1A or CPT1C or CPT1B

24. HMR_2672, EC 2.3.1.21
   (6Z,9Z)-octadecadienoyl-CoA + L-carnitine ⇌ (6Z,9Z)-octadecadienoylcarnitine + CoA  (cytosol)
   Genes: CPT1A or CPT1C or CPT1B

25. Carnitine O-Palmitoyltransferase (HMR_2675), EC 2.3.1.21
   CoA + nonadecanoylcarnitine ⇌ L-carnitine + nonadecanoyl-CoA  (cytosol)
   Genes: CPT1A or CPT1C or CPT1B

26. HMR_2678, EC 2.3.1.21
   CoA + eicosanoylcarnitine ⇌ eicosanoyl-CoA + L-carnitine  (cytosol)
   Genes: CPT1A or CPT1C or CPT1B

27. Carnitine O-Palmitoyltransferase (HMR_2681), EC 2.3.1.21
   (13Z)-eicosenoyl-CoA + L-carnitine ⇌ CoA + eicosenoylcarnitine(7)  (cytosol)
   Genes: CPT1A or CPT1C or CPT1B

28. Carnitine O-Palmitoyltransferase (HMR_2684), EC 2.3.1.21
   (11Z)-eicosenoyl-CoA + L-carnitine ⇌ CoA + eicosenoylcarnitine(9)  (cytosol)
   Genes: CPT1A or CPT1C or CPT1B

29. Carnitine O-Palmitoyltransferase (HMR_2687), EC 2.3.1.21
   9-eicosenoyl-CoA + L-carnitine ⇌ CoA + eicosenoylcarnitine(11)  (cytosol)
   Genes: CPT1A or CPT1C or CPT1B

30. Carnitine O-Palmitoyltransferase (HMR_2690), EC 2.3.1.21
   (8Z,11Z)-eicosadienoyl-CoA + L-carnitine ⇌ (8Z,11Z)-eicosadienoylcarnitine + CoA  (cytosol)
   Genes: CPT1A or CPT1C or CPT1B

31. Carnitine O-Palmitoyltransferase (HMR_2693), EC 2.3.1.21
   (5Z,8Z,11Z)-eicosatrienoyl-CoA + L-carnitine ⇌ (5Z,8Z,11Z)-eicosatrienoylcarnitine + CoA  (cytosol)
   Genes: CPT1A or CPT1C or CPT1B

32. Carnitine O-Palmitoyltransferase (HMR_2699), EC 2.3.1.21
   CoA + heneicosanoylcarnitine ⇌ heneicosanoyl-CoA + L-carnitine  (cytosol)
   Genes: CPT1A or CPT1C or CPT1B

33. Carnitine O-Palmitoyltransferase (HMR_2702), EC 2.3.1.21
   CoA + docosanoylcarnitine ⇌ docosanoyl-CoA + L-carnitine  (cytosol)
   Genes: CPT1A or CPT1C or CPT1B

34. Carnitine O-Palmitoyltransferase (HMR_2705), EC 2.3.1.21
   (13Z)-docosenoyl-CoA + L-carnitine ⇌ CoA + docosenoylcarnitine  (cytosol)
   Genes: CPT1A or CPT1C or CPT1B

35. Carnitine O-Palmitoyltransferase (HMR_2708), EC 2.3.1.21
   (11Z)-docosenoyl-CoA + L-carnitine ⇌ CoA + docosenoylcarnitine(11)  (cytosol)
   Genes: CPT1A or CPT1C or CPT1B

36. Carnitine O-Palmitoyltransferase (HMR_2711), EC 2.3.1.21
   CoA + octadecatrienoylcarnitine ⇌ L-carnitine + linolenoyl-CoA  (cytosol)
   Genes: CPT1A or CPT1C or CPT1B

37. HMR_2714, EC 2.3.1.21
   (6Z,9Z,12Z,15Z)-octadecatetraenoyl-CoA + L-carnitine ⇌ (6Z,9Z,12Z,15Z)-octadecatetraenoylcarnitine + CoA  (cytosol)
   Genes: CPT1A or CPT1C or CPT1B

38. HMR_2717, EC 2.3.1.21
   (8Z,11Z,14Z,17Z)-eicosatetraenoyl-CoA + L-carnitine ⇌ (8Z,11Z,14Z,17Z)-eicosatetraenoylcarnitine + CoA  (cytosol)
   Genes: CPT1A or CPT1C or CPT1B

39. HMR_2720, EC 2.3.1.21
   (5Z,8Z,11Z,14Z,17Z)-eicosapentaenoyl-CoA + L-carnitine ⇌ (5Z,8Z,11Z,14Z,17Z)-eicosapentaenoylcarnitine + CoA  (cytosol)
   Genes: CPT1A or CPT1C or CPT1B

40. HMR_2726, EC 2.3.1.21
   (7Z,10Z,13Z,16Z,19Z)-docosapentaenoyl-CoA + L-carnitine ⇌ (7Z,10Z,13Z,16Z,19Z)-docosapentaenoylcarnitine + CoA  (cytosol)
   Genes: CPT1A or CPT1C or CPT1B

41. HMR_2730, EC 2.3.1.21
   (4Z,7Z,10Z,13Z,16Z,19Z)-docosahexaenoyl-CoA + L-carnitine ⇌ CoA + docosahexaenoylcarnitine  (cytosol)
   Genes: CPT1A or CPT1C or CPT1B

42. Carnitine O-Palmitoyltransferase (HMR_2733), EC 2.3.1.21
   (11Z,14Z,17Z)-eicosatrienoyl-CoA + L-carnitine ⇌ (11Z,14Z,17Z)-eicosatrienoylcarnitine + CoA  (cytosol)
   Genes: CPT1A or CPT1C or CPT1B

43. Carnitine O-Palmitoyltransferase (HMR_2736), EC 2.3.1.21
   13,16,19-docosatrienoyl-CoA + L-carnitine ⇌ 13,16,19-docosatrienoylcarnitine + CoA  (cytosol)
   Genes: CPT1A or CPT1C or CPT1B

44. Carnitine O-Palmitoyltransferase (HMR_2739), EC 2.3.1.21
   10,13,16,19-docosatetraenoyl-CoA + L-carnitine ⇌ 10,13,16,19-docosatetraenoylcarnitine + CoA  (cytosol)
   Genes: CPT1A or CPT1C or CPT1B

45. HMR_2742, EC 2.3.1.21
   CoA + linoleic-carnitine ⇌ L-carnitine + linoleoyl-CoA  (cytosol)
   Genes: CPT1A or CPT1C or CPT1B
   Evidence: PMID 1735445, 1988962, 2355017, 6361812, 7892212

46. HMR_2746, EC 2.3.1.21
   CoA + gamma-linolenoylcarnitine ⇌ gamma-linolenoyl-CoA + L-carnitine  (cytosol)
   Genes: CPT1A or CPT1C or CPT1B

47. HMR_2752, EC 2.3.1.21
   CoA + eicosatrienoylcarnitine ⇌ dihomo-gamma-linolenoyl-CoA + L-carnitine  (cytosol)
   Genes: CPT1A or CPT1C or CPT1B

48. HMR_2755, EC 2.3.1.21
   arachidonyl-carnitine + CoA ⇌ arachidonyl-CoA + L-carnitine  (cytosol)
   Genes: CPT1A or CPT1C or CPT1B
   Evidence: PMID 1735445, 1988962, 2355017, 6361812, 7892212

49. HMR_2759, EC 2.3.1.21
   (7Z,10Z,13Z,16Z)-docosatetraenoyl-CoA + L-carnitine ⇌ CoA + ocosatetraenoylcarnitine  (cytosol)
   Genes: CPT1A or CPT1C or CPT1B

50. HMR_2762, EC 2.3.1.21
   (4Z,7Z,10Z,13Z,16Z)-docosapentaenoyl-CoA + L-carnitine ⇌ (4Z,7Z,10Z,13Z,16Z)-docosapentaenoylcarnitine + CoA  (cytosol)
   Genes: CPT1A or CPT1C or CPT1B

51. Carnitine O-Palmitoyltransferase (HMR_2768), EC 2.3.1.21
   (11Z,14Z)-eicosadienoyl-CoA + L-carnitine ⇌ CoA + eicosadienoylcarnitine  (cytosol)
   Genes: CPT1A or CPT1C or CPT1B

52. Carnitine O-Palmitoyltransferase (HMR_2771), EC 2.3.1.21
   (13Z,16Z)-docosadienoyl-CoA + L-carnitine ⇌ (13Z,16Z)-docosadienoylcarnitine + CoA + H+  (cytosol)
   Genes: CPT1A or CPT1C or CPT1B

53. Carnitine O-Palmitoyltransferase (HMR_2774), EC 2.3.1.21
   10,13,16-docosatrienoyl-CoA + L-carnitine ⇌ 10,13,16-docosatrienoylcarnitine + CoA  (cytosol)
   Genes: CPT1A or CPT1C or CPT1B

54. HMR_2877, EC 2.3.1.21
   12,15,18,21-tetracosatetraenoyl-CoA + L-carnitine ⇌ 12,15,18,21-tetracosatetraenoylcarnitine + CoA  (cytosol)
   Genes: CPT1A or CPT1C or CPT1B

55. HMR_3032, EC 2.3.1.21
   CoA + L-octanoylcarnitine ⇌ L-carnitine + octanoyl-CoA  (cytosol)
   Genes: CPT1A or CPT1C or CPT1B
   Evidence: PMID 1735445, 1988962, 2355017, 6361812, 7892212

56. HMR_3521
   4(R),8-dimethyl-nonanoyl-CoA + L-carnitine ⇌ 4,8-dimethylnonanoylcarnitine + CoA  (cytosol)

57. HMR_8419
   2(S),6-dimethyl-heptanoyl-CoA + L-carnitine ⇌ 2,6-dimethylheptanoyl-carnitine + CoA  (cytosol)